Nucleotide Salvage Pathway in Corynebacterium glutamicum ATCC 13032
Subsystem of iCW773_uniprot (tibbdc/ecCGL1), a genome-scale metabolic model of Corynebacterium glutamicum ATCC 13032. It holds 84 reactions and 35 genes.
The model file names no subsystems; reactions are grouped by the subsystem or pathway that their identifiers have in BiGG, VMH, KEGG or MetaCyc, so a group may be only a fragment of its pathway.

1. 3'-nucleotidase (UMP) (3NTD2pp), EC 3.1.3.6
   3'-UMP + H2O -> Phosphate + Uridine  (cytosol)

2. 3'-nucleotidase (CMP) (3NTD4pp), EC 3.1.3.6
   3'-cmp + H2O -> Cytidine + Phosphate  (cytosol)

3. cytidine kinase (GTP) (CYTDK2), EC 2.7.1.213, 2.7.1.48
   Cytidine + GTP -> CMP + GDP + H+  (cytosol)

4. 3'-nucleotidase (AMP) (3NTD7pp), EC 3.1.3.6
   3'-AMP + H2O -> Adenosine + Phosphate  (cytosol)
   Genes: cg0397

5. adenosine kinase (ADNK1), EC 2.7.1.20, 2.7.1.74
   Adenosine + ATP -> ADP + AMP + H+  (cytosol)
   Genes: CGL_RS02805

6. 3'-nucleotidase (GMP) (3NTD9pp), EC 3.1.3.6
   3'-GMP + H2O -> Guanosine + Phosphate  (cytosol)
   Genes: cg0397

7. guanosine kinase (GSNK), EC 2.7.1.73
   ATP + Guanosine -> ADP + GMP + H+  (cytosol)

8. guanylate kinase (GMP:ATP) (GK1), EC 2.7.4.8
   ATP + GMP <-> ADP + GDP  (cytosol)
   Genes: gmk

9. 5'-nucleotidase (GMP) (NTD9), EC 3.1.3.5
   GMP + H2O -> Guanosine + Phosphate  (cytosol)
   Genes: cg0397

10. adenylate kinase (ADK1), EC 2.7.4.3
   AMP + ATP <-> 2 ADP  (cytosol)
   Genes: CGL_RS02805

11. adentylate kinase (GTP) (ADK3), EC 2.7.4.10, 2.7.4.4
   AMP + GTP <-> ADP + GDP  (cytosol)
   Genes: cg0382

12. adenylate cyclase (ADNCYC), EC 4.6.1.1
   ATP -> cAMP + Diphosphate  (cytosol)
   Genes: cg0375

13. ADPribose diphosphatase (ADPRDP), EC 3.6.1.13
   ADPribose + H2O -> AMP + 2 H+ + alpha-D-Ribose 5-phosphate  (cytosol)
   Genes: cg1607

14. AMP nucleosidase (AMPN), EC 3.2.2.4
   AMP + H2O -> Adenine + alpha-D-Ribose 5-phosphate  (cytosol)
   Genes: cg0124

15. adenine phosphoribosyltransferase (ADPT), EC 2.4.2.7
   Adenine + 5-Phospho-alpha-D-ribose 1-diphosphate -> AMP + Diphosphate  (cytosol)
   Genes: CGL_RS08260

16. Ap5A hydrolase (AP5AH), EC 3.6.1.61
   P1,P5-Bis(5'-adenosyl) pentaphosphate + H2O -> ADP + ATP + 2 H+  (cytosol)
   Genes: cg1930

17. ATP amine hydrolysis (spontaneous) (ATPHs), EC 3.5.4.17, 3.5.4.18
   ATP + H2O + H+ -> ITP + Ammonium  (cytosol)

18. adentylate kinase (ITP) (ADK4)
   AMP + ITP <-> ADP + IDP  (cytosol)
   Genes: cg0382

19. Nucleoside triphosphate pyrophosphorylase (itp) (NTPP9), EC 3.6.1.19
   H2O + ITP -> H+ + IMP + Diphosphate  (cytosol)
   Genes: rdgB

20. 5'-nucleotidase (IMP) (NTD11), EC 3.1.3.5
   H2O + IMP -> Inosine + Phosphate  (cytosol)
   Genes: cg0397

21. Inosine hydrolase (INSH), EC 3.2.2.8
   H2O + Inosine -> Hypoxanthine + D-Ribose  (cytosol)
   Genes: cg3137

22. hypoxanthine phosphoribosyltransferase (Hypoxanthine) (HXPRT), EC 2.4.2.8
   Hypoxanthine + 5-Phospho-alpha-D-ribose 1-diphosphate -> IMP + Diphosphate  (cytosol)
   Genes: tilS or cg1659

23. nucleoside-triphosphatase (ITP) (NTP10), EC 3.6.1.15
   H2O + ITP -> H+ + IDP + Phosphate  (cytosol)

24. cytidylate kinase (CMP) (CYTK1), EC 2.7.4.14
   ATP + CMP <-> ADP + CDP  (cytosol)
   Genes: cg1616

25. nucleoside-diphosphate kinase (ATP:CDP) (NDPK3), EC 2.7.4.6
   ATP + CDP <-> ADP + CTP  (cytosol)
   Genes: ndk

26. Nucleoside triphosphate pyrophosphorylase (ctp) (NTPP4), EC 3.6.1.19
   CTP + H2O -> CMP + H+ + Diphosphate  (cytosol)
   Genes: rdgB

27. ribonucleoside-triphosphate reductase (CTP) (flavodoxin) (RNTR3c)
   CTP + flavodoxin (reduced) - obsolete -> dCTP + flavodoxin (oxidized) - obsolete + H2O  (cytosol)
   Genes: cg0253

28. dCTP deaminase (DCTPD), EC 3.5.4.13
   dCTP + H2O + H+ -> dUTP + Ammonium  (cytosol)
   Genes: dcd or cg0281

29. dUTP diphosphatase (DUTPDP), EC 3.6.1.23
   dUTP + H2O -> dUMP + H+ + Diphosphate  (cytosol)
   Genes: dut

30. 5'-nucleotidase (dUMP) (NTD1), EC 3.1.3.5
   dUMP + H2O -> Deoxyuridine + Phosphate  (cytosol)
   Genes: cg0397

31. deoxyuridine kinase (ATP:Deoxyuridine) (DURIK1), EC 2.7.1.145, 2.7.1.21
   ATP + Deoxyuridine -> ADP + dUMP + H+  (cytosol)

32. thymidylate synthase (TMDS), EC 2.1.1.45
   dUMP + 5,10-Methylenetetrahydrofolate -> 7,8-Dihydrofolate + dTMP  (cytosol)
   Genes: CGL_RS04245

33. dTMP kinase (DTMPK), EC 2.7.4.9
   ATP + dTMP <-> ADP + dTDP  (cytosol)
   Genes: cg0861

34. nucleoside-diphosphate kinase (ATP:dTDP) (NDPK4), EC 2.7.4.6
   ATP + dTDP <-> ADP + dTTP  (cytosol)
   Genes: ndk

35. Nucleoside triphosphate pyrophosphorylase (dttp) (NTPP7), EC 3.6.1.19
   dTTP + H2O -> dTMP + H+ + Diphosphate  (cytosol)
   Genes: rdgB

36. 5'-nucleotidase (dTMP) (NTD5), EC 3.1.3.5
   dTMP + H2O -> Phosphate + Thymidine  (cytosol)
   Genes: cg0397

37. uridylate kinase (dUMP) (URIDK2r), EC 2.7.4.9
   ATP + dUMP <-> ADP + dUDP  (cytosol)
   Genes: cg0861

38. nucleoside-diphosphate kinase (ATP:dUDP) (NDPK6), EC 2.7.4.6
   ATP + dUDP <-> ADP + dUTP  (cytosol)
   Genes: ndk

39. nucleoside-diphosphate kinase (ATP:dCDP) (NDPK7), EC 2.7.4.6
   ATP + dCDP <-> ADP + dCTP  (cytosol)
   Genes: ndk

40. Nucleoside triphosphate pyrophosphorylase (dctp) (NTPP3), EC 3.6.1.19
   dCTP + H2O -> dCMP + H+ + Diphosphate  (cytosol)
   Genes: rdgB

41. cytidylate kinase (dCMP) (CYTK2), EC 2.7.4.14
   ATP + dCMP <-> ADP + dCDP  (cytosol)
   Genes: cg1616

42. 5'-nucleotidase (dCMP) (NTD3), EC 3.1.3.5
   dCMP + H2O -> Deoxycytidine + Phosphate  (cytosol)
   Genes: cg0397

43. nucleoside-triphosphatase (CTP) (NTP5), EC 3.6.1.15
   CTP + H2O -> CDP + H+ + Phosphate  (cytosol)

44. ribonucleoside-diphosphate reductase (CDP) (RNDR3), EC 1.17.4.1
   CDP + Reduced thioredoxin -> dCDP + H2O + Oxidized thioredoxin  (cytosol)
   Genes: Cgl2525 and Cgl2530

45. ribonucleoside-diphosphate reductase (CDP) (glutaredoxin) (RNDR3b)
   CDP + glutaredoxin (reduced) -> dCDP + glutaredoxin (oxidized) + H2O  (cytosol)
   Genes: cg2786

46. Gp4G hydrolase (GP4GH)
   P1,P4-Bis(5'-guanosyl) tetraphosphate + H2O -> 2 GDP + 2 H+  (cytosol)
   Genes: Cgl1002 and Cgl1003

47. GTP amine hydrolysis (spontaneous) (GTPHs)
   GTP + H2O + H+ -> Ammonium + XTP  (cytosol)

48. Nucleoside triphosphate pyrophosphorylase (xtp) (NTPP11), EC 3.6.1.19
   H2O + XTP -> H+ + Diphosphate + Xanthosine 5'-phosphate  (cytosol)
   Genes: rdgB

49. 5'-nucleotidase (XMP) (NTD10), EC 3.1.3.5
   H2O + Xanthosine 5'-phosphate -> Phosphate + Xanthosine  (cytosol)
   Genes: cg0397

50. Xanthosine hydrolase (XTSNH), EC 3.2.2.8
   H2O + Xanthosine -> D-Ribose + Xanthine  (cytosol)
   Genes: cg1577 or cg1332 or cg3093

51. nucleoside-triphosphatase (XTP) (NTP12), EC 3.6.1.15
   H2O + XTP -> H+ + Phosphate + XDP  (cytosol)

52. guanine phosphoribosyltransferase (GUAPRT), EC 2.4.2.8
   Guanine + 5-Phospho-alpha-D-ribose 1-diphosphate -> GMP + Diphosphate  (cytosol)
   Genes: cg2985

53. nucleoside-diphosphate kinase (ATP:GDP) (NDPK1), EC 2.7.4.6
   ATP + GDP <-> ADP + GTP  (cytosol)
   Genes: ndk

54. nucleoside-diphosphate kinase (ATP:UDP) (NDPK2), EC 2.7.4.6
   ATP + UDP <-> ADP + UTP  (cytosol)
   Genes: ndk

55. ribonucleoside-triphosphate reductase (UTP) (flavodoxin) (RNTR4c)
   flavodoxin (reduced) - obsolete + UTP -> dUTP + flavodoxin (oxidized) - obsolete + H2O  (cytosol)
   Genes: cg0253

56. Nucleoside triphosphate pyrophosphorylase (utp) (NTPP8), EC 3.6.1.19
   H2O + UTP -> H+ + Diphosphate + UMP  (cytosol)
   Genes: rdgB

57. 5'-nucleotidase (UMP) (NTD2), EC 3.1.3.5
   H2O + UMP -> Phosphate + Uridine  (cytosol)
   Genes: cg0397

58. UMP kinase (UMPK), EC 2.7.4.22
   ATP + UMP <-> ADP + UDP  (cytosol)
   Genes: pyrH

59. nicotinate-nucleotide adenylyltransferase (NNATr), EC 2.7.7.18
   ATP + H+ + Nicotinate D-ribonucleotide <-> Deamino-NAD+ + Diphosphate  (cytosol)
   Genes: nadD

60. 5'-nucleotidase (CMP) (NTD4), EC 3.1.3.5
   CMP + H2O -> Cytidine + Phosphate  (cytosol)
   Genes: cg0397

61. 5'-nucleotidase (AMP) (NTD7), EC 3.1.3.5
   AMP + H2O -> Adenosine + Phosphate  (cytosol)
   Genes: cg0397

62. Nucleoside triphosphate pyrophosphorylase (ditp) (NTPP10), EC 3.6.1.19
   dITP + H2O -> dIMP + H+ + Diphosphate  (cytosol)
   Genes: rdgB

63. 5'-nucleotidase (dIMP) (NTD12), EC 3.1.3.5
   dIMP + H2O -> Deoxyinosine + Phosphate  (cytosol)
   Genes: cg0397

64. Nucleoside triphosphate tripolyhydrolase (NTPTP2), EC 3.1.5.1
   GTP + H2O -> Guanosine + Inorganic triphosphate  (cytosol)
   Genes: CGL_RS11270

65. ribonucleoside-diphosphate reductase (ADP) (RNDR1), EC 1.17.4.1
   ADP + Reduced thioredoxin -> dADP + H2O + Oxidized thioredoxin  (cytosol)
   Genes: Cgl2525 and Cgl2530

66. nucleoside-diphosphate kinase (ATP:dADP) (NDPK8), EC 2.7.4.6
   ATP + dADP <-> ADP + dATP  (cytosol)
   Genes: ndk

67. Nucleoside triphosphate pyrophosphorylase (datp) (NTPP5), EC 3.6.1.19
   dATP + H2O -> dAMP + H+ + Diphosphate  (cytosol)
   Genes: rdgB

68. 5'-nucleotidase (dAMP) (NTD6), EC 3.1.3.5
   dAMP + H2O -> Deoxyadenosine + Phosphate  (cytosol)
   Genes: cg0397

69. ribonucleoside-diphosphate reductase (ADP) (glutaredoxin) (RNDR1b)
   ADP + glutaredoxin (reduced) -> dADP + glutaredoxin (oxidized) + H2O  (cytosol)
   Genes: cg2786

70. ribonucleoside-diphosphate reductase (GDP) (RNDR2), EC 1.17.4.1
   GDP + Reduced thioredoxin -> dGDP + H2O + Oxidized thioredoxin  (cytosol)
   Genes: Cgl2525 and Cgl2530

71. deoxyguanylate kinase (dGMP:ATP) (DGK1), EC 2.7.4.8
   ATP + dGMP <-> ADP + dGDP  (cytosol)
   Genes: gmk

72. nucleoside-diphosphate kinase (ATP:dGDP) (NDPK5), EC 2.7.4.6
   ATP + dGDP <-> ADP + dGTP  (cytosol)
   Genes: ndk

73. Nucleoside triphosphate pyrophosphorylase (dgtp) (NTPP1), EC 3.6.1.19
   dGTP + H2O -> dGMP + H+ + Diphosphate  (cytosol)
   Genes: rdgB

74. 5'-nucleotidase (dGMP) (NTD8), EC 3.1.3.5
   dGMP + H2O -> Deoxyguanosine + Phosphate  (cytosol)
   Genes: cg0397

75. Nucleoside triphosphate tripolyhydrolase (NTPTP1), EC 3.1.5.1
   dGTP + H2O -> Deoxyguanosine + Inorganic triphosphate  (cytosol)
   Genes: CGL_RS11270

76. ribonucleoside-diphosphate reductase (GDP) (glutaredoxin) (RNDR2b)
   GDP + glutaredoxin (reduced) -> dGDP + glutaredoxin (oxidized) + H2O  (cytosol)
   Genes: cg2786

77. ribonucleoside-diphosphate reductase (UDP) (RNDR4), EC 1.17.4.1
   Reduced thioredoxin + UDP -> dUDP + H2O + Oxidized thioredoxin  (cytosol)
   Genes: Cgl2525 and Cgl2530

78. ribonucleoside-diphosphate reductase (UDP) (glutaredoxin) (RNDR4b)
   glutaredoxin (reduced) + UDP -> dUDP + glutaredoxin (oxidized) + H2O  (cytosol)
   Genes: cg2786

79. ribonucleoside-triphosphate reductase (GTP) (flavodoxin) (RNTR2c)
   flavodoxin (reduced) - obsolete + GTP -> dGTP + flavodoxin (oxidized) - obsolete + H2O  (cytosol)
   Genes: cg0253

80. uracil phosphoribosyltransferase (UPPRT), EC 2.4.2.9
   5-Phospho-alpha-D-ribose 1-diphosphate + Uracil -> Diphosphate + UMP  (cytosol)
   Genes: upp or pyrR

81. nucleoside-triphosphatase (dITP) (NTP11), EC 3.6.1.15
   dITP + H2O -> DIDP + H+ + Phosphate  (cytosol)

82. nucleoside-triphosphatase (GTP) (NTP3), EC 3.6.1.15
   GTP + H2O -> GDP + H+ + Phosphate  (cytosol)

83. Nucleoside triphosphate pyrophosphorylase (gtp) (NTPP2), EC 3.6.1.19
   GTP + H2O -> GMP + H+ + Diphosphate  (cytosol)
   Genes: rdgB

84. Nucleoside triphosphate pyrophosphorylase (atp) (NTPP6), EC 3.6.1.19
   ATP + H2O -> AMP + H+ + Diphosphate  (cytosol)
   Genes: rdgB

Genes: cg0397, CGL_RS02805, cg0382, cg0375, cg1607, CGL_RS08260, cg0124, cg1930, cg1616, dcd, cg0281, gmk, cg0861, dut, Cgl1002, Cgl1003, cg2985, tilS, cg1659, cg3137, ndk, nadD, rdgB, CGL_RS11270, Cgl2525, Cgl2530, cg2786, cg0253, CGL_RS04245, pyrH, upp, pyrR, cg1577, cg1332, cg3093